Bile acid metabolism in Lactobacillus reuteri mlc3
Subsystem of AGORA2 Lactobacillus reuteri mlc3, a genome-scale metabolic model of Lactobacillus reuteri mlc3, version 2.01. It holds 8 reactions and 7 genes.
Reactions are grouped by the subsystem they have in other AGORA2 strains.

1. 7alpha,12alpha-dihydroxy-3-oxochol-4-enoate hydro-lyase (DHOCEHL)
   7alpha,12alpha-Dihydroxy-3-oxochol-4-enoate <-> H2O + 12alpha-Hydroxy-3-oxochola-4,6-dienoate  (cytoplasm)
   Genes: WP_003666443.1

2. Glycochenodeoxycholate hydrolysis by bile salt hydrolase (EC 3.5.1.24) (GCDCHOLBHSe)
   glycochenodeoxycholate + H2O -> chenodeoxycholate + Glycine + H+  (extracellular)
   Genes: 863369.3.628_18.peg

3. Glycocholate hydrolysis by bile salt hydrolase (EC 3.5.1.24) (GCHOLBHSe)
   glycocholate + H2O -> Cholate + Glycine + H+  (extracellular)
   Genes: 863369.3.628_18.peg

4. Glycodeoxycholate hydrolysis by bile salt hydrolase (EC 3.5.1.24) (GDCABSHe)
   Glycodeoxycholic Acid + H2O -> deoxycholic acid + Glycine + H+  (extracellular)
   Genes: ECM_RS0100565 or WP_019251471.1 or ECM_RS0105020 or WP_019252213.1

5. rxn03289 (HC01459OR)
   3alpha,7alpha,12alpha,24-Tetrahydroxy-5beta-cholestanoyl-CoA + NAD+ <-> 3alpha,7alpha,12alpha-trihydroxy-24-oxo-5beta-cholestan-26-oyl-CoA(4-) + H+ + NADH  (cytoplasm)
   Genes: ECM_RS0102235

6. Taurochenodeoxycholate hydrolysis by bile salt hydrolase (EC 3.5.1.24, EC 3.5.1.74) (TCDCHOLBHSe)
   H2O + taurochenodeoxycholate -> chenodeoxycholate + H+ + Taurine  (extracellular)
   Genes: 863369.3.628_18.peg

7. Taurocholate hydrolysis by bile salt hydrolase (EC 3.5.1.24) (TCHOLBHSe)
   H2O + taurocholate -> Cholate + H+ + Taurine  (extracellular)
   Genes: 863369.3.628_18.peg

8. Taurodeoxycholate hydrolysis by bile salt hydrolase (EC 3.5.1.24) (TDCABSHe)
   H2O + Taurodeoxycholic acid -> deoxycholic acid + Taurine  (extracellular)
   Genes: ECM_RS0100565 or WP_019251471.1 or ECM_RS0105020 or WP_019252213.1

Genes: WP_003666443.1, 863369.3.628_18.peg, ECM_RS0100565, WP_019251471.1, ECM_RS0105020, WP_019252213.1, ECM_RS0102235